NP_bin_60_pep (JianfengLiu1/Biohydrogen_GEMs_iMeta): Fatty Acid Metabolism
Organism: an organism or community that the file does not name
15 reactions and 1 gene.
The model file names no subsystems; reactions are grouped by the subsystem or pathway that their identifiers have in BiGG, VMH, KEGG or MetaCyc, so a group may be only a fragment of its pathway.

1. Stearoyl CoA desaturase  n C180CoA   n C181CoA, EC 1.14.19.1
   H+ + NADPH + O2 + Stearoyl-CoA (n-C18:0CoA) → 2 H2O + NADP+ + Octadecenoyl-CoA (n-C18:1CoA)  (cytosol)

2. 3 hydroxyacyl CoA dehydratase  3 hydroxy  11Z  octadecenyl CoA
   3 hydroxy 11Z octadecenyl CoA ⇌ H2O + Trans cis octadeca 2 11 dienoyl CoA  (cytosol)

3. Acyl CoA dehydrogenase  vaccenyl CoA
   FAD + Vaccenyl coenzyme A ⇌ FADH2 + Trans cis octadeca 2 11 dienoyl CoA  (cytosol)

4. Fatty acid  CoA ligase  tetradecenoate, EC 6.2.1.3
   ATP + CoA + Tetradecenoate (n-C14:1) → AMP + Diphosphate + Tetradecenoyl-CoA (n-C14:1CoA)  (cytosol)

5. Fatty acid CoA ligase  octadecenoate transport via vectoral Co A coupling
   ATP [cytosol] + CoA [cytosol] + H+ [periplasm] + Vaccenic acid [periplasm] → AMP [cytosol] + H+ [cytosol] + Diphosphate [cytosol] + Vaccenyl coenzyme A [cytosol]

6. Fatty acid  CoA ligase  heptanoate transport via vectoral Co A coupling
   ATP [cytosol] + CoA [cytosol] + H+ [periplasm] + Heptanoate [periplasm] → AMP [cytosol] + H+ [cytosol] + Heptanoyl-COA [cytosol] + Diphosphate [cytosol]

7. Acyl CoA dehydrogenase  heptanoyl CoA
   FAD + Heptanoyl-COA + 2 H+ ⇌ FADH2 + Hep 2 enoyl CoA  (cytosol)

8. 3 hydroxyacyl CoA dehydratase  3 hydroxyheptanoyl CoA
   H2O + Hep 2 enoyl CoA ⇌ 3 Hydroxyheptanoyl CoA  (cytosol)

9. 3 hydroxyacyl CoA dehydrogenase   3 oxoheptaryl CoA
   3 Hydroxyheptanoyl CoA + NAD+ → 3 oxoheptanoyl CoA + H+ + NADH  (cytosol)

10. Acetyl CoA C acyltransferase  3 oxoheptaryl CoA
   3 oxoheptanoyl CoA + CoA → Acetyl-CoA + Pentanoyl-CoA  (cytosol)
   Genes: NP_bin_60_GM001015

11. FAO10
   ATP + 9 CoA + 7 FAD + 8 H2O + 8 NAD+ + Octadecenoate (n-C18:1) → 9 Acetyl-CoA + AMP + 7 FADH2 + 8 H+ + 8 NADH + Diphosphate  (cytosol)

12. FAO11
   ATP + 8 CoA + 6 FAD + 7 H2O + Hexadecenoate (n-C16:1) + 7 NAD+ → 8 Acetyl-CoA + AMP + 6 FADH2 + 7 H+ + 7 NADH + Diphosphate  (cytosol)

13. Fatty acid synthase  n C160, EC 2.3.1.85
   3 H+ + Malonyl CoA + 2 NADPH + Tetradecanoate (n-C14:0) → CO2 + CoA + H2O + Hexadecanoate (n-C16:0) + 2 NADP+  (cytosol)

14. 3 hydroxyacyl CoA dehydrogenase  3 oxo  11Z  octadecenyl CoA
   3 hydroxy 11Z octadecenyl CoA + NAD+ → 3 oxo 11Z octadecenyl CoA + H+ + NADH  (cytosol)

15. Acetyl CoA C acyltransferase  cis hexadec 9 enoyl CoA
   3 oxo 11Z octadecenyl CoA + CoA → Acetyl-CoA + Hexadecenoyl-CoA (n-C16:1CoA)  (cytosol)
   Genes: NP_bin_60_GM001015